Path2Models BMID000000141599: Nicotinate and nicotinamide metabolism
Organism: Ailuropoda melanoleuca
22 reactions and 28 genes.
The model assigns no subsystems; reactions are grouped by the KEGG pathway of their KEGG reaction, so a group may be only a fragment of its pathway. Arrows are two-way because the pipeline did not curate directions.

reaction | equation | compartment | EC | gene rule | PMID
MNXR55770_i: Nicotinate-nucleotide:pyrophosphate phosphoribosyltransferase (carboxylating) | 2 H(+) + 5-phosphoribosyl diphosphate + quinolinate(2-) ⇌ diphosphate(3-) + CO(2) + nicotinate beta-D-ribonucleotide | intracellular | 2.4.2.19 | QPRT | -
MNXR1659_i: Deamino-NAD+ nucleotidohydrolase | H2O + deamido-NAD(2-) ⇌ 2 H(+) + AMP + nicotinate beta-D-ribonucleotide | intracellular | 3.6.1.22, 3.6.1.9 | NUDT12 or ENPP3 or ENPP1 | -
MNXR3870_i: Nicotinate D-ribonucleotide phosphohydrolase | nicotinate beta-D-ribonucleotide + H2O ⇌ beta-D-ribosylnicotinate + phosphate | intracellular | 3.1.3.5 | NT5E or NT5C1A or NT5C1B or NT5M or NT5C3A or NT5C2 or NT5C3B or NT5C | -
MNXR3821_i: ATP:beta-D-ribosylnicotinate 5-phosphotransferase | H(+) + nicotinate beta-D-ribonucleotide + ADP ⇌ beta-D-ribosylnicotinate + ATP | intracellular | 2.7.1.173 | NMRK1 | -
MNXR3856_i: Nicotinate D-ribonucleoside:orthophosphate ribosyltransferase | H(+) + nicotinate + alpha-D-ribose 1-phosphate(2-) ⇌ beta-D-ribosylnicotinate + phosphate | intracellular | 2.4.2.1 | PNP | -
MNXR3836_i: ATP:nicotinamide-nucleotide adenylyltransferase | H(+) + nicotinate beta-D-ribonucleotide + ATP ⇌ diphosphate(3-) + deamido-NAD(2-) | intracellular | 2.7.7.1, 2.7.7.18 | NMNAT2 or NMNAT1 or NMNAT3 | -
MNXR33034_i: Deamido-NAD+:L-glutamine amido-ligase (AMP-forming) | H2O + ATP + deamido-NAD(2-) + L-glutamine zwitterion ⇌ H(+) + diphosphate(3-) + AMP + NAD(+) + L-glutamate | intracellular | 6.3.1.5, 6.3.5.1 | NADSYN1 | -
MNXR3745_i: NAD+ phosphohydrolase | H2O + NAD(+) ⇌ 2 H(+) + AMP + beta-nicotinamide D-ribonucleotide | intracellular | 3.6.1.22, 3.6.1.9, 6.5.1.2 | NUDT12 or ENPP3 or ENPP1 | -
MNXR3827_i: ATP:nicotinamide-nucleotide adenylyltransferase | H(+) + ATP + beta-nicotinamide D-ribonucleotide ⇌ diphosphate(3-) + NAD(+) | intracellular | 2.7.7.1, 2.7.7.18 | NMNAT2 or NMNAT1 or NMNAT3 | -
MNXR3760_i: NAD nucleosidase, mitochondrial | H2O + NAD(+) ⇌ H(+) + nicotinamide + ADP-D-ribose | intracellular | 3.2.2.5, 3.2.2.6, 3.5.1.- | BST1 or CD38 | -
MNXR55745_i: NADP+ glycohydrolase | H2O + NADP(+) ⇌ H(+) + nicotinamide + ADP-ribose 2'-phosphate | intracellular | 3.2.2.5, 3.2.2.6 | BST1 or CD38 | -
MNXR4360_i: N-Ribosylnicotinamide:orthophosphate ribosyltransferase | H(+) + nicotinamide + alpha-D-ribose 1-phosphate(2-) ⇌ beta-nicotinamide D-riboside + phosphate | intracellular | 2.4.2.1 | PNP | -
MNXR15016_i: Nicotinamide ribonucleotide phosphohydrolase | H2O + beta-nicotinamide D-ribonucleotide ⇌ beta-nicotinamide D-riboside + phosphate | intracellular | 3.1.3.5 | NT5E or NT5C1A or NT5C1B or NT5M or NT5C3A or NT5C2 or NT5C3B or NT5C | -
MNXR4644_i: ATP:N-ribosylnicotinamide 5'-phosphotransferase | H(+) + beta-nicotinamide D-ribonucleotide + ADP ⇌ beta-nicotinamide D-riboside + ATP | intracellular | 2.7.1.22 | NMRK1 | -
MNXR55769_i: nicotinamide-D-ribonucleotide:diphosphate phospho-alpha-D-ribosyltransferase | H(+) + nicotinamide + 5-phosphoribosyl diphosphate ⇌ diphosphate(3-) + beta-nicotinamide D-ribonucleotide | intracellular | 2.4.2.12 | NAMPT | -
MNXR55749_i: Nicotinate D-ribonucleotide:diphosphate phosphoribosyltransferase | H(+) + nicotinate + 5-phosphoribosyl diphosphate ⇌ diphosphate(3-) + nicotinate beta-D-ribonucleotide | intracellular | 2.4.2.11 | NAPRT | -
MNXR3769_i: deamido-NAD+:ammonia ligase (AMP-forming) | H(+) + diphosphate(3-) + AMP + NAD(+) ⇌ NH4(+) + ATP + deamido-NAD(2-) | intracellular | 6.3.1.5, 6.3.5.1 | NADSYN1 | -
MNXR3839_i: S-Adenosyl-L-methionine:nicotinamide N-methyltransferase | S-adenosyl-L-homocysteine + 1-methylnicotinamide ⇌ S-adenosyl-L-methionine + nicotinamide | intracellular | 2.1.1.1 | NNMT | -
MNXR3759_i: ATP:NAD+ 2'-phosphotransferase | H(+) + NADP(+) + ADP ⇌ ATP + NAD(+) | intracellular | 2.7.1.23 | NADK or NNT | -
MNXR3771_i: NADPH:NAD+ oxidoreductase | NADPH + NAD(+) ⇌ NADH(2-) + NADP(+) | intracellular | 1.6.1.1, 1.6.1.2 | NNT or NADK | -
MNXR60777_i: Aldehyde:oxygen oxidoreductase | H2O + 1-methylnicotinamide + dioxygen ⇌ H(+) + hydrogen peroxide + N-methyl-6-pyridone-3-carboxamide | intracellular | 1.2.3.1 | AOX4 or AOX2 or AOX1 | -
MNXR59598_i: Aldehyde:oxygen oxidoreductase | H2O + 1-methylnicotinamide + dioxygen ⇌ H(+) + hydrogen peroxide + N-methyl-4-pyridone-3-carboxamide | intracellular | 1.2.3.1 | AOX4 or AOX2 or AOX1 | -

Genes: BST1, CD38, NUDT12, ENPP3, ENPP1, QPRT, NT5E, NT5C1A, NT5C1B, NT5M, NT5C3A, NT5C2, NT5C3B, NT5C, NMRK1, PNP, NMNAT2, NMNAT1, NMNAT3, NADSYN1, NAPRT, NAMPT, NNMT, NADK, NNT, AOX4, AOX2, AOX1